Reactions with no subsystem in an organism or community that the file does not name
Subsystem of SRR9274667.asm1 (Gibbons-Lab/2021_microbiome_course_data), a genome-scale metabolic model of an organism or community that the file does not name. It holds 44 reactions and 32 genes.

- NADH + Phenylacetaldehyde <=> NAD+ + Phenylethyl alcohol in the cytosol. Aryl alcohol dehydrogenase, no gene assigned.
- 3'-Phosphoadenylylselenate + Reduced thioredoxin => 2 H+ + Adenosine 3',5'-bisphosphate + Selenite + Oxidized thioredoxin in the cytosol. Phosphoadenylyl selenate reductase  thioredoxin, encoded by k141_232_91 or k141_376_215.
- 5-amino-1-(5-phospho-D-ribosyl)imidazole + S-Adenosyl-L-methionine => 4-Amino-2-methyl-5-phosphomethylpyrimidine + Carbon monoxide + 5'-Deoxyadenosine + Formate + H+ + L-Methionine in the cytosol. Phosphomethylpyrimidine synthase, encoded by k141_235_63.
- 4-Amino-2-methyl-5-phosphomethylpyrimidine + ATP => 2-Methyl-4-amino-5-hydroxymethylpyrimidine diphosphate + ADP + H+ in the cytosol. 4-amino-5-hydroxymethyl-2-methylpyrimidine 5-phosphotransferase (ATP), no gene assigned.
- 0.000223 10-Formyltetrahydrofolate + 0.513689 L-Alanine + 0.000223 S-Adenosyl-L-methionine + 0.295792 L-Arginine + 0.241055 L-Asparagine + 0.241055 L-Aspartate + 54.1248 ATP + 0.005205 Calcium + 0.005205 Chloride + 0.000576 CoA + 0.0001 Co2+ + 0.133508 CTP + 0.000709 Copper + 0.09158 L-Cysteine + 0.026166 DATP + 0.027017 DCTP + 0.027017 DGTP + 0.026166 DTTP + 0.000223 FAD + 0.006715 Fe2+ + 0.007808 Iron (Fe3+) + 0.26316 L-Glutamine + 0.26316 L-Glutamate + 0.612638 Glycine + 0.215096 GTP + 48.6015 H2O + 0.094738 L-Histidine + 0.290529 L-Isoleucine + 0.195193 Potassium + 0.450531 L-Leucine + 0.343161 L-Lysine + 0.153686 L-Methionine + 0.008675 Magnesium + 0.000223 5,10-Methylenetetrahydrofolate + 0.000691 Manganese + 0.0001 Menaquinol 8 + 0.001831 NAD+ + 0.000447 NADP+ + 0.185265 L-Phenylalanine + 0.221055 L-Proline + 0.000223 Pyridoxal 5'-phosphate + 0.000223 Riboflavin C17H20N4O6 + 0.215792 L-Serine + 0.004338 Sulfate + 0.000223 5,6,7,8-Tetrahydrofolate + 0.000223 Thiamine diphosphate + 0.253687 L-Threonine + 0.056843 L-Tryptophan + 0.137896 L-Tyrosine + 0.1 Undecaprenyl-diphospho-N-acetylmuramoyl-(N-acetylglucosamine)-L-ala-D-glu-meso-2,6-diaminopimeloyl-D-ala-D-ala + 0.144104 UTP + 0.423162 L-Valine + 0.000341 Zinc => 53.95 ADP + 53.95 H+ + 53.9457 Phosphate + 0.773903 Diphosphate in the cytosol. Biomass reaction, no gene assigned.
- Chorismate + Ammonia => Anthranilate + H2O + Pyruvate in the cytosol. Anthranilate synthase (NH3), encoded by k141_2_61 and k141_2_62.
- 2 H+ + Pyruvate + Thiamine diphosphate => 2-(alpha-Hydroxyethyl)thiamine diphosphate + CO2 in the cytosol. Pyruvate acetaldehydetransferase (decarboxylating), encoded by k141_488_66 and k141_488_67.
- 2-(alpha-Hydroxyethyl)thiamine diphosphate + 2-Oxobutanoate => (S)-2-Aceto-2-hydroxybutanoate + H+ + Thiamine diphosphate in the cytosol. 2-aceto-2-hydroxybutanoate synthase, encoded by k141_488_66 and k141_488_67.
- 2-(alpha-Hydroxyethyl)thiamine diphosphate + Pyruvate => (S)-2-Acetolactate + H+ + Thiamine diphosphate in the cytosol. Acetolactate synthase, encoded by k141_488_66 and k141_488_67.
- 2 H+ + NADH + Ammonia + Pyruvate => L-Alanine + H2O + NAD+ in the cytosol. L-alanine dehydrogenase, encoded by k141_100_62.
- L-Aspartate + H2O + O2 => Hydrogen peroxide + H+ + Ammonia + Oxaloacetate in the cytosol. L-aspartate oxidase (deaminating; oxaloacetate), encoded by k141_239_42.
- ATP + Ammonia + UTP => ADP + CTP + H+ + Phosphate in the cytosol. CTP synthase (NH3), encoded by k141_274_50.
- L-Cysteine + H+ + NADPH => L-Alanine + Hydrogen sulfide + NADP+ in the cytosol. Cysteine lyase (nadph), encoded by k141_288_209.
- 2 5 Diamino 6 hydroxy 4 5 phosphoribosylamino pyrimidine + H2O => 5-Amino-6-(5'-phosphoribosylamino)uracil + Ammonia in the cytosol. Diaminohydroxyphosphoribosylaminopyrimidine deaminase, encoded by k141_514_21.
- N2-Formyl-N1-(5-phospho-D-ribosyl)glycinamide + 2 H+ + 5,6,7,8-Tetrahydrofolate => N1-(5-Phospho-D-ribosyl)glycinamide + H2O + 5,10-Methenyltetrahydrofolate in the cytosol. FGFT, encoded by k141_288_144 or k141_567_47.
- D-Galactose <=> Alpha D galactose in the cytosol. Aldose 1 epimerase, encoded by k141_415_22.
- Alpha D galactose + ATP => ADP + Alpha-D-Galactose 1-phosphate + H+ in the cytosol. Galactokinase, encoded by k141_94_18.
- ATP + L-Glutamate + Ammonia => ADP + L-Glutamine + Phosphate in the cytosol. Glutamine synthetase, encoded by k141_136_59 or k141_142_2.
- ATP + L-Glutamate + TRNA (Glu) => AMP + L-Glutamyl-tRNA(Glu) + Diphosphate in the cytosol. Glutamyl tRNA synthetase, encoded by k141_37_4.
- H+ + Bicarbonate <=> Carbonic acid in the cytosol. Carboxylic acid dissociation, spontaneous (no gene).
- L-Histidinol + NAD+ => 2 H+ + L-Histidinal + NADH in the cytosol. Histidinol dehydrogenase, encoded by k141_136_182.
- H2O + L-Histidinal + NAD+ => H+ + L-Histidine + NADH in the cytosol. Histidinal dehydrogenase, encoded by k141_136_182.
- H2O + 4 Porphobilinogen => 4 H+ + Hydroxymethylbilane + 4 Ammonia in the cytosol. Hydroxymethylbilane synthase, no gene assigned.
- 2-C-methyl-D-erythritol 2,4-cyclodiphosphate + 2 Reduced ferredoxin + H+ => 2 Oxidized ferredoxin + 1-hydroxy-2-methyl-2-(E)-butenyl 4-diphosphate + H2O in the cytosol. 2C-methyl-D-erythritol 2,4 cyclodiphosphate dehydratase (FRDX), encoded by k141_559_23.
- Hydrogen peroxide + H+ + NADH => 2 H2O + NAD+ in the cytosol. NADH peroxidase (EC 1.11.1.1), encoded by k141_100_23 or (k141_288_87 and k141_288_88).
- H+ + NADH + O2 => Hydrogen peroxide + NAD+ in the cytosol. NADH oxidase (EC 1.6.3.1, 1.6.3.3), encoded by k141_100_23.
- NAD+ + O-Phospho-4-hydroxy-L-threonine => 2-Amino-3-oxo-4-phosphonooxybutyrate + H+ + NADH in the cytosol. Pyrodoxine-5-phosphate synthase a, encoded by k141_136_96.
- 2-Amino-3-oxo-4-phosphonooxybutyrate + H+ => 3-Amino-2-oxopropyl phosphate + CO2 in the cytosol. Pyrodoxine-5-phosphate synthase b, no gene assigned.
- 3-Amino-2-oxopropyl phosphate + 1-deoxy-D-xylulose 5-phosphate <=> 2 H2O + H+ + Pyridoxine 5'-phosphate + Phosphate in the cytosol. Pyrodoxine-5-phosphate synthase c, encoded by k141_314_3.
- H2O + Phosphonate => Hydrogen + Phosphate in the periplasm. Phosphonate hydrogenase (periplasm), encoded by k141_314_34.
- Farnesyl diphosphate + 4 Isopentenyl diphosphate => All-trans-Heptaprenyl diphosphate + 4 Diphosphate in the cytosol. Prenyl transferase, encoded by k141_288_50.
- C'-(3-Indolyl)-glycerol 3-phosphate => Glyceraldehyde 3-phosphate + Indole in the cytosol. Tryptophan synthase, encoded by k141_2_57 and k141_2_63.
- Indole + L-Serine <=> H2O + L-Tryptophan in the cytosol. Tryptophan synthase, encoded by k141_2_57 and k141_2_63.
- Indolepyruvate + L-Phenylalanine <=> Phenylpyruvate + L-Tryptophan in the cytosol. Aromatic amino acid aminotransferase phenylalanine, encoded by k141_457_13.
- 4-Methyl-2-oxopentanoate + L-Phenylalanine <=> L-Leucine + Phenylpyruvate in the cytosol. Aromatic amino acid aminotransferase phenylalanine, encoded by k141_457_13.
- 4-Methyl-2-oxopentanoate + L-Tryptophan <=> Indolepyruvate + L-Leucine in the cytosol. Aromatic amino acid aminotransferase tryptophan, encoded by k141_457_13.
- (S)-3-Methyl-2-oxopentanoate + L-Tryptophan <=> L-Isoleucine + Indolepyruvate in the cytosol. Aromatic amino acid aminotransferase tryptophan, encoded by k141_457_13.
- (S)-3-Methyl-2-oxopentanoate + L-Phenylalanine <=> L-Isoleucine + Phenylpyruvate in the cytosol. Aromatic amino acid aminotransferase phenylalanine, encoded by k141_457_13.
- (S)-3-Methyl-2-oxopentanoate + L-Tyrosine <=> 3-(4-Hydroxyphenyl)pyruvate + L-Isoleucine in the cytosol. Aromatic amino acid aminotransferase tyrosine, encoded by k141_457_13.
- 4-Methyl-2-oxopentanoate + L-Tyrosine <=> 3-(4-Hydroxyphenyl)pyruvate + L-Leucine in the cytosol. Aromatic amino acid aminotransferase tyrosine, encoded by k141_457_13.
- Phenylpyruvate + L-Tyrosine <=> 3-(4-Hydroxyphenyl)pyruvate + L-Phenylalanine in the cytosol. Aromatic amino acid aminotransferase tyrosine, encoded by k141_457_13.
- Indolepyruvate + L-Tyrosine <=> 3-(4-Hydroxyphenyl)pyruvate + L-Tryptophan in the cytosol. Aromatic amino acid aminotransferase tyrosine, encoded by k141_457_13.
- Glyoxylate + 2 H+ + NADH + Ammonia => Glycine + H2O + NAD+ in the cytosol. Glycine oxidoreductase (NADH), encoded by k141_100_62.
- Glycine + H2O + O2 => Glyoxylate + Hydrogen peroxide + H+ + Ammonia in the cytosol. Glycine oxidase, encoded by k141_235_62.